TCA cycle in Acinetobacter baumannii strain 470.773
Subsystem of iCN718 strain model 470.773, a genome-scale metabolic model of Acinetobacter baumannii strain 470.773. It holds 11 reactions and 17 genes.

1. Citrate synthase (CS), EC 2.3.3.1, 2.3.3.16, 2.3.3.3
   Acetyl-CoA + H2O + Oxaloacetate → Citrate + Coenzyme A + H+  (cytosol)
   Genes: ABAYE0773

2. Aconitate hydratase (ACONT), EC 4.2.1.3
   Citrate ⇌ Isocitrate  (cytosol)
   Genes: ABAYE1432 or ABAYE3228 or ABAYE3791

3. Isocitrate dehydrogenase (NADP) (ICDHyr), EC 1.1.1.42
   Isocitrate + Nicotinamide adenine dinucleotide phosphate → 2-Oxoglutarate + CO2 + Nicotinamide adenine dinucleotide phosphate - reduced  (cytosol)
   Genes: ABAYE0980 or ABAYE0982

4. Oxoglutarate dehydrogenase (lipoamide) (AKGDa), EC 1.2.4.2
   2-Oxoglutarate + H+ + Lipoamide C8H15NOS2 → CO2 + S Succinyldihydrolipoamide C12H20NO4S2  (cytosol)
   Genes: ABAYE0780

5. Oxoglutarate dehydrogenase (dihydrolipoamide S-succinyltransferase) (AKGDb), EC 2.3.1.61
   Coenzyme A + S Succinyldihydrolipoamide C12H20NO4S2 → Dihydrolipoamide C8H17NOS2 + Succinyl-CoA  (cytosol)
   Genes: ABAYE0781

6. Succinyl-CoA synthetase (ADP-forming) (SUCOAS), EC 6.2.1.5
   ATP C10H12N5O13P3 + Coenzyme A + Succinate ⇌ ADP C10H12N5O10P2 + Phosphate + Succinyl-CoA  (cytosol)
   Genes: ABAYE0783 and ABAYE0784

7. Succinate dehydrogenase (SUCD1), EC 1.3.5.1
   Flavin adenine dinucleotide oxidized + Succinate → Flavin adenine dinucleotide reduced + Fumarate  (cytosol)
   Genes: ABAYE0774 and ABAYE0775 and ABAYE0776 and sdhB [ABAYE0777]

8. Fumarate reductase (FRD2)
   Fumarate + Menaquinol 8 → Menaquinone 8 + Succinate  (cytosol)
   Genes: ABAYE0774 and ABAYE0775 and ABAYE0776 and sdhB [ABAYE0777]

9. Fumarate reductase (FRD3), EC 1.3.99.1
   2-Demethylmenaquinol 8 + Fumarate → 2-Demethylmenaquinone 8 + Succinate  (cytosol)
   Genes: ABAYE0774 and ABAYE0775 and ABAYE0776 and sdhB [ABAYE0777]

10. Fumarase (FUM), EC 4.2.1.2
   Fumarate + H2O ⇌ L-Malate  (cytosol)
   Genes: ABAYE1563 or ABAYE3284

11. Malate dehydrogenase (MDH), EC 1.1.1.299, 1.1.1.37
   L-Malate + Nicotinamide adenine dinucleotide ⇌ H+ + Nicotinamide adenine dinucleotide - reduced + Oxaloacetate  (cytosol)
   Genes: ABAYE0465